Pathway: Fatty acid biosynthesis - Selenomonas sp. oral taxon 136
KEGG pathway selo00061
Organism: Selenomonas sp. oral taxon 136 (Prokaryotes > Bacteria > other Bacillota > Selenomonas)
The steps and any description are KEGG's general ones. This genome's genes are matched to them by orthology.
Class: Metabolism > Lipid metabolism

Fatty acid biosynthesis, elongation (module M00083, complete in this genome)
1) Acetyl-[acyl-carrier protein] + Malonyl-[acyl-carrier protein] => Acetoacetyl-[acp]. Acetyl-[acyl-carrier protein] + Malonyl-[acyl-carrier protein] <=> Acetoacetyl-[acp] + CO2 + Acyl-carrier protein (R04355, EC 2.3.1.179). Catalysed by 3-oxoacyl-[acyl-carrier-protein] synthase II: AXE86_09785.
2) Acetoacetyl-[acp] <=> (3R)-3-Hydroxybutanoyl-[acyl-carrier protein]. (3R)-3-Hydroxybutanoyl-[acyl-carrier protein] + NADP+ <=> Acetoacetyl-[acp] + NADPH + H+ (R04533, EC 1.1.1.100). Catalysed by 3-oxoacyl-[acyl-carrier protein] reductase: AXE86_09055, AXE86_09770.
3) (3R)-3-Hydroxybutanoyl-[acyl-carrier protein] <=> But-2-enoyl-[acyl-carrier protein]. (3R)-3-Hydroxybutanoyl-[acyl-carrier protein] <=> But-2-enoyl-[acyl-carrier protein] + H2O (R04428, EC 4.2.1.59). Catalysed by 3-hydroxyacyl-[acyl-carrier-protein] dehydratase: AXE86_03335.
4) But-2-enoyl-[acyl-carrier protein] <=> Butyryl-[acp]. Butyryl-[acp] + NAD+ <=> But-2-enoyl-[acyl-carrier protein] + NADH + H+ (R04429, EC 1.3.1.9). Catalysed by enoyl-[acyl-carrier protein] reductase II: AXE86_00840, AXE86_09760.
5) Butyryl-[acp] + Malonyl-[acyl-carrier protein] => 3-Oxohexanoyl-[acp]. Butyryl-[acp] + Malonyl-[acyl-carrier protein] <=> 3-Oxohexanoyl-[acp] + CO2 + Acyl-carrier protein (R04952, EC 2.3.1.179). Catalysed by 3-oxoacyl-[acyl-carrier-protein] synthase II: AXE86_09785.
6) 3-Oxohexanoyl-[acp] <=> (3R)-3-Hydroxyhexanoyl-[acyl-carrier protein]. (3R)-3-Hydroxyhexanoyl-[acyl-carrier protein] + NADP+ <=> 3-Oxohexanoyl-[acp] + NADPH + H+ (R04953, EC 1.1.1.100). Catalysed by 3-oxoacyl-[acyl-carrier protein] reductase: AXE86_09055, AXE86_09770.
7) (3R)-3-Hydroxyhexanoyl-[acyl-carrier protein] <=> trans-Hex-2-enoyl-[acp]. (3R)-3-Hydroxyhexanoyl-[acyl-carrier protein] <=> trans-Hex-2-enoyl-[acp] + H2O (R04954, EC 4.2.1.59). Catalysed by 3-hydroxyacyl-[acyl-carrier-protein] dehydratase: AXE86_03335.
8) trans-Hex-2-enoyl-[acp] <=> Hexanoyl-[acp]. Hexanoyl-[acp] + NAD+ <=> trans-Hex-2-enoyl-[acp] + NADH + H+ (R04955, EC 1.3.1.9). Catalysed by enoyl-[acyl-carrier protein] reductase II: AXE86_00840, AXE86_09760.
9) Hexanoyl-[acp] + Malonyl-[acyl-carrier protein] => 3-Oxooctanoyl-[acp]. Hexanoyl-[acp] + Malonyl-[acyl-carrier protein] <=> 3-Oxooctanoyl-[acp] + CO2 + Acyl-carrier protein (R04957, EC 2.3.1.179). Catalysed by 3-oxoacyl-[acyl-carrier-protein] synthase II: AXE86_09785.
10) 3-Oxooctanoyl-[acp] <=> (3R)-3-Hydroxyoctanoyl-[acyl-carrier protein]. (3R)-3-Hydroxyoctanoyl-[acyl-carrier protein] + NADP+ <=> 3-Oxooctanoyl-[acp] + NADPH + H+ (R04536, EC 1.1.1.100). Catalysed by 3-oxoacyl-[acyl-carrier protein] reductase: AXE86_09055, AXE86_09770.
11) (3R)-3-Hydroxyoctanoyl-[acyl-carrier protein] <=> trans-Oct-2-enoyl-[acp]. (3R)-3-Hydroxyoctanoyl-[acyl-carrier protein] <=> trans-Oct-2-enoyl-[acp] + H2O (R04537, EC 4.2.1.59). Catalysed by 3-hydroxyacyl-[acyl-carrier-protein] dehydratase: AXE86_03335.
12) trans-Oct-2-enoyl-[acp] <=> Octanoyl-[acp]. Octanoyl-[acp] + NAD+ <=> trans-Oct-2-enoyl-[acp] + NADH + H+ (R04958, EC 1.3.1.9). Catalysed by enoyl-[acyl-carrier protein] reductase II: AXE86_00840, AXE86_09760.
13) Octanoyl-[acp] + Malonyl-[acyl-carrier protein] => 3-Oxodecanoyl-[acp]. Octanoyl-[acp] + Malonyl-[acyl-carrier protein] <=> 3-Oxodecanoyl-[acp] + CO2 + Acyl-carrier protein (R04960, EC 2.3.1.179). Catalysed by 3-oxoacyl-[acyl-carrier-protein] synthase II: AXE86_09785.
14) 3-Oxodecanoyl-[acp] <=> (3R)-3-Hydroxydecanoyl-[acyl-carrier protein]. (3R)-3-Hydroxydecanoyl-[acyl-carrier protein] + NADP+ <=> 3-Oxodecanoyl-[acp] + NADPH (R04534, EC 1.1.1.100). Catalysed by 3-oxoacyl-[acyl-carrier protein] reductase: AXE86_09055, AXE86_09770.
15) (3R)-3-Hydroxydecanoyl-[acyl-carrier protein] <=> trans-Dec-2-enoyl-[acp]. (3R)-3-Hydroxydecanoyl-[acyl-carrier protein] <=> trans-Dec-2-enoyl-[acp] + H2O (R04535, EC 4.2.1.59). Catalysed by 3-hydroxyacyl-[acyl-carrier-protein] dehydratase: AXE86_03335.
16) trans-Dec-2-enoyl-[acp] <=> Decanoyl-[acp]. Decanoyl-[acp] + NAD+ <=> trans-Dec-2-enoyl-[acp] + NADH + H+ (R04961, EC 1.3.1.9). Catalysed by enoyl-[acyl-carrier protein] reductase II: AXE86_00840, AXE86_09760.
17) Decanoyl-[acp] + Malonyl-[acyl-carrier protein] => 3-Oxododecanoyl-[acp]. Decanoyl-[acp] + Malonyl-[acyl-carrier protein] <=> 3-Oxododecanoyl-[acp] + CO2 + Acyl-carrier protein (R04963, EC 2.3.1.179). Catalysed by 3-oxoacyl-[acyl-carrier-protein] synthase II: AXE86_09785.
18) 3-Oxododecanoyl-[acp] <=> (3R)-3-Hydroxydodecanoyl-[acyl-carrier protein]. (3R)-3-Hydroxydodecanoyl-[acyl-carrier protein] + NADP+ <=> 3-Oxododecanoyl-[acp] + NADPH + H+ (R04964, EC 1.1.1.100). Catalysed by 3-oxoacyl-[acyl-carrier protein] reductase: AXE86_09055, AXE86_09770.
19) (3R)-3-Hydroxydodecanoyl-[acyl-carrier protein] <=> trans-Dodec-2-enoyl-[acp]. (3R)-3-Hydroxydodecanoyl-[acyl-carrier protein] <=> trans-Dodec-2-enoyl-[acp] + H2O (R04965, EC 4.2.1.59). Catalysed by 3-hydroxyacyl-[acyl-carrier-protein] dehydratase: AXE86_03335.
20) trans-Dodec-2-enoyl-[acp] <=> Dodecanoyl-[acyl-carrier protein]. Dodecanoyl-[acyl-carrier protein] + NAD+ <=> trans-Dodec-2-enoyl-[acp] + NADH + H+ (R04724, EC 1.3.1.9). Catalysed by enoyl-[acyl-carrier protein] reductase II: AXE86_00840, AXE86_09760.
21) Dodecanoyl-[acyl-carrier protein] + Malonyl-[acyl-carrier protein] => 3-Oxotetradecanoyl-[acp]. Dodecanoyl-[acyl-carrier protein] + Malonyl-[acyl-carrier protein] <=> 3-Oxotetradecanoyl-[acp] + CO2 + Acyl-carrier protein (R04726, EC 2.3.1.179). Catalysed by 3-oxoacyl-[acyl-carrier-protein] synthase II: AXE86_09785.
22) 3-Oxotetradecanoyl-[acp] <=> (3R)-3-Hydroxytetradecanoyl-[acyl-carrier protein]. (3R)-3-Hydroxytetradecanoyl-[acyl-carrier protein] + NADP+ <=> 3-Oxotetradecanoyl-[acp] + NADPH + H+ (R04566, EC 1.1.1.100). Catalysed by 3-oxoacyl-[acyl-carrier protein] reductase: AXE86_09055, AXE86_09770.
23) (3R)-3-Hydroxytetradecanoyl-[acyl-carrier protein] <=> trans-Tetradec-2-enoyl-[acp]. (3R)-3-Hydroxytetradecanoyl-[acyl-carrier protein] <=> trans-Tetradec-2-enoyl-[acp] + H2O (R04568, EC 4.2.1.59). Catalysed by 3-hydroxyacyl-[acyl-carrier-protein] dehydratase: AXE86_03335.
24) trans-Tetradec-2-enoyl-[acp] <=> Tetradecanoyl-[acp]. Tetradecanoyl-[acp] + NAD+ <=> trans-Tetradec-2-enoyl-[acp] + NADH + H+ (R04966, EC 1.3.1.9). Catalysed by enoyl-[acyl-carrier protein] reductase II: AXE86_00840, AXE86_09760.
25) Tetradecanoyl-[acp] + Malonyl-[acyl-carrier protein] => 3-Oxohexadecanoyl-[acp]. Tetradecanoyl-[acp] + Malonyl-[acyl-carrier protein] <=> 3-Oxohexadecanoyl-[acp] + CO2 + Acyl-carrier protein (R04968, EC 2.3.1.179). Catalysed by 3-oxoacyl-[acyl-carrier-protein] synthase II: AXE86_09785.
26) 3-Oxohexadecanoyl-[acp] <=> (3R)-3-Hydroxypalmitoyl-[acyl-carrier protein]. (3R)-3-Hydroxypalmitoyl-[acyl-carrier protein] + NADP+ <=> 3-Oxohexadecanoyl-[acp] + NADPH + H+ (R04543, EC 1.1.1.100). Catalysed by 3-oxoacyl-[acyl-carrier protein] reductase: AXE86_09055, AXE86_09770.
27) (3R)-3-Hydroxypalmitoyl-[acyl-carrier protein] <=> trans-Hexadec-2-enoyl-[acp]. (3R)-3-Hydroxypalmitoyl-[acyl-carrier protein] <=> trans-Hexadec-2-enoyl-[acp] + H2O (R04544, EC 4.2.1.59). Catalysed by 3-hydroxyacyl-[acyl-carrier-protein] dehydratase: AXE86_03335.
28) trans-Hexadec-2-enoyl-[acp] <=> Hexadecanoyl-[acp]. Hexadecanoyl-[acp] + NAD+ <=> trans-Hexadec-2-enoyl-[acp] + NADH + H+ (R04969, EC 1.3.1.9). Catalysed by enoyl-[acyl-carrier protein] reductase II: AXE86_00840, AXE86_09760.

Fatty acid biosynthesis, initiation (module M00082, partly present)
1) Acetyl-CoA <=> Malonyl-CoA. Reaction R00742. No gene is listed for this step.
2) Malonyl-CoA => Malonyl-[acyl-carrier protein]. Malonyl-CoA + Acyl-carrier protein <=> CoA + Malonyl-[acyl-carrier protein] (R01626, EC 2.3.1.39). Catalysed by [acyl-carrier-protein] S-malonyltransferase: AXE86_09765.
3) From the substrate of step 1: Acetyl-CoA => Acetyl-[acyl-carrier protein]. Reaction R01624. No gene is listed for this step.
4) Acetyl-[acyl-carrier protein] + Malonyl-[acyl-carrier protein] => Acetoacetyl-[acp]. Reaction R04355 (AXE86_09785), as in step 1 of module M00083.
  Alternative to steps 3-4: Acetyl-CoA + Malonyl-[acyl-carrier protein] => Acetoacetyl-[acp]. Acetyl-CoA + Malonyl-[acyl-carrier protein] <=> Acetoacetyl-[acp] + CoA + CO2 (R10707, EC 2.3.1.180). Catalysed by 3-oxoacyl-[acyl-carrier-protein] synthase III: AXE86_09755.

Further reactions
  Acyl-[acyl-carrier protein] + Malonyl-[acyl-carrier protein] => 3-Oxoacyl-[acyl-carrier protein]. Acyl-[acyl-carrier protein] + Malonyl-[acyl-carrier protein] <=> 3-Oxoacyl-[acyl-carrier protein] + CO2 + Acyl-carrier protein (R02768, EC 2.3.1.179). Catalysed by 3-oxoacyl-[acyl-carrier-protein] synthase II: AXE86_09785.
  3-Oxoacyl-[acyl-carrier protein] <=> (3R)-3-Hydroxyacyl-[acyl-carrier protein]. (3R)-3-Hydroxyacyl-[acyl-carrier protein] + NADP+ <=> 3-Oxoacyl-[acyl-carrier protein] + NADPH + H+ (R02767, EC 1.1.1.100). Catalysed by 3-oxoacyl-[acyl-carrier protein] reductase: AXE86_09055, AXE86_09770.
  (3R)-3-Hydroxyacyl-[acyl-carrier protein] <=> trans-2,3-Dehydroacyl-[acyl-carrier protein]. (3R)-3-Hydroxyacyl-[acyl-carrier protein] <=> trans-2,3-Dehydroacyl-[acyl-carrier protein] + H2O (R10208, EC 4.2.1.59). Catalysed by 3-hydroxyacyl-[acyl-carrier-protein] dehydratase: AXE86_03335.
  trans-2,3-Dehydroacyl-[acyl-carrier protein] <=> Acyl-[acyl-carrier protein]. Acyl-[acyl-carrier protein] + NAD+ <=> trans-2,3-Dehydroacyl-[acyl-carrier protein] + NADH + H+ (R01403, EC 1.3.1.9). Catalysed by enoyl-[acyl-carrier protein] reductase II: AXE86_00840, AXE86_09760.
  Hexadecanoyl-[acp] + Malonyl-[acyl-carrier protein] => 3-Oxostearoyl-[acp]. Hexadecanoyl-[acp] + Malonyl-[acyl-carrier protein] <=> 3-Oxostearoyl-[acp] + Acyl-carrier protein + CO2 (R07762, EC 2.3.1.179). Catalysed by 3-oxoacyl-[acyl-carrier-protein] synthase II: AXE86_09785.
  3-Oxostearoyl-[acp] <=> (3R)-3-Hydroxyoctadecanoyl-[acyl-carrier protein]. 3-Oxostearoyl-[acp] + NADPH + H+ <=> (3R)-3-Hydroxyoctadecanoyl-[acyl-carrier protein] + NADP+ (R07763, EC 1.1.1.100). Catalysed by 3-oxoacyl-[acyl-carrier protein] reductase: AXE86_09055, AXE86_09770.
  (3R)-3-Hydroxyoctadecanoyl-[acyl-carrier protein] <=> (2E)-Octadecenoyl-[acp]. (3R)-3-Hydroxyoctadecanoyl-[acyl-carrier protein] <=> (2E)-Octadecenoyl-[acp] + H2O (R07764, EC 2.3.1.-, 4.2.1.-). Catalysed by 3-hydroxyacyl-[acyl-carrier-protein] dehydratase: AXE86_03335.
  (2E)-Octadecenoyl-[acp] <=> Octadecanoyl-[acyl-carrier protein]. (2E)-Octadecenoyl-[acp] + NADH + H+ <=> Octadecanoyl-[acyl-carrier protein] + NAD+ (R07765, EC 1.3.1.9). Catalysed by enoyl-[acyl-carrier protein] reductase II: AXE86_00840, AXE86_09760.

Other genes on the map
  AXE86_09775: acyl carrier protein [K02078]

Modules complete in this genome
  Fatty acid biosynthesis, elongation (M00083)
